Bile acid metabolism in Klebsiella pneumoniae VAKPC280
Subsystem of AGORA2 Klebsiella pneumoniae VAKPC280, a genome-scale metabolic model of Klebsiella pneumoniae VAKPC280, version 2.01. It holds 3 reactions and 4 genes.
Reactions are grouped by the subsystem they have in other AGORA2 strains.

- Glycodeoxycholic Acid + H2O => deoxycholic acid + Glycine + H+ in the periplasm. Glycodeoxycholate hydrolysis by bile salt hydrolase (EC 3.5.1.24), periplasmatic, no gene assigned.
- 3alpha,7alpha,12alpha,24-Tetrahydroxy-5beta-cholestanoyl-CoA + NAD+ <=> 3alpha,7alpha,12alpha-trihydroxy-24-oxo-5beta-cholestan-26-oyl-CoA(4-) + H+ + NADH in the cytoplasm. rxn03289, encoded by HK41_RS00180 or HK41_RS12010 or HK41_RS11045 or WP_071526697.1.
- H2O + Taurodeoxycholic acid => deoxycholic acid + Taurine in the periplasm. Taurodeoxycholate hydrolysis by bile salt hydrolase (EC 3.5.1.24), periplasmatic, no gene assigned.